Oxidative phosphorylation - Listeria ivanovii subsp. londoniensis WSLC 30151
KEGG pathway lio00190
Organism: Listeria ivanovii subsp. londoniensis WSLC 30151 (Prokaryotes > Bacteria > Bacilli > Listeria)
Genes are placed on KEGG's reference pathway by orthology. The organism may not use every step.
Class: Metabolism > Energy metabolism

Genes
JL53_12830: NADH dehydrogenase [K03885; EC 1.6.5.9]
JL53_14125: NADH dehydrogenase [K03885; EC 1.6.5.9]
JL53_11375: protoheme IX farnesyltransferase [K02257; EC 2.5.1.141]
JL53_11380: heme A synthase [K02259; EC 1.17.99.9]
JL53_00265: quinol oxidase subunit 4 [K02829; EC 7.1.1.5]
JL53_00260: cytochrome O ubiquinol oxidase [K02828; EC 7.1.1.5]
JL53_00255: quinol oxidase subunit 1 [K02827; EC 7.1.1.5]
JL53_00250: quinol oxidase subunit 2 [K02826; EC 7.1.1.5]
JL53_14725: cytochrome D ubiquinol oxidase subunit I [K00425; EC 7.1.1.7]
JL53_14720: cytochrome d ubiquinol oxidase subunit 2 [K00426; EC 7.1.1.7]
JL53_13555: ATP F0F1 synthase subunit alpha [K02111; EC 7.1.2.2, 7.2.2.1]
JL53_03495: ATP synthase F0F1 subunit alpha [K02111; EC 7.1.2.2, 7.2.2.1]
JL53_13545: ATP F0F1 synthase subunit beta [K02112; EC 7.1.2.2, 7.2.2.1]
JL53_03505: ATP synthase F0F1 subunit beta [K02112; EC 7.1.2.2, 7.2.2.1]
JL53_13550: ATP synthase F0F1 subunit gamma [K02115]
JL53_03500: ATP synthase F1 subunit gamma [K02115]
JL53_13560: ATP synthase F0F1 subunit delta [K02113]
JL53_03490: ATP synthase F1 subunit delta [K02113]
JL53_13540: ATP synthase F0F1 subunit epsilon [K02114]
JL53_03510: ATP synthase F1 subunit epsilon [K02114]
JL53_13575: ATP synthase subunit a [K02108]
JL53_13565: ATP synthase F0F1 subunit B [K02109]
JL53_13570: ATP synthase F0F1 subunit C [K02110]
JL53_03485: ATP F0F1 synthase subunit C [K02110]
JL53_06320: inorganic pyrophosphatase [K01507; EC 3.6.1.1]
JL53_08070: inorganic pyrophosphatase [K15986; EC 3.6.1.1]
JL53_13305: pyrophosphatase [K06019; EC 3.6.1.1]

Modules complete in this genome
Cytochrome aa3-600 menaquinol oxidase (M00416)
F-type ATPase, prokaryotes and chloroplasts (M00157)
